One subsystem of EMBL GEMs Mycoplasma columbinum ATCC 29257, a genome-scale metabolic model of Mycoplasma columbinum ATCC 29257: 3 reactions and 2 genes.
The model file names no subsystems; reactions are grouped by the subsystem or pathway that their identifiers have in BiGG, VMH, KEGG or MetaCyc, so a group may be only a fragment of its pathway.

1. Adenylate kinase (Inorganic triphosphate), EC 2.7.4.3
   AMP + Inorganic triphosphate <-> ADP + Diphosphate  (cytosol)
   Genes: WP_029892103.1

2. CTP synthase  NH3, EC 6.3.4.2
   ATP + Ammonium + UTP -> ADP + CTP + 2 H+ + Phosphate  (cytosol)
   Genes: WP_029891824.1

3. 5-Methylcytosine aminohydrolase, EC 3.5.4.1
   H+ + H2O + 5-Methylcytosine <-> Ammonium + Thymine  (cytosol)

Subsystem: Nucleotide Metabolism